Path2Models BMID000000141722: Nitrogen metabolism
Organism: Anaerococcus prevotii (strain ATCC 9321 / DSM 20548 / JCM 6508 / PC1)
13 reactions and 11 genes.
The model assigns no subsystems; reactions are grouped by the KEGG pathway of their KEGG reaction, so a group may be only a fragment of its pathway. Arrows are two-way because the pipeline did not curate directions.

- H(+) + L-glutamine zwitterion + ADP + phosphate <=> NH4(+) + ATP + L-glutamate in the intracellular. L-Glutamate:ammonia ligase (ADP-forming) (EC 6.3.1.2), encoded by Apre_0442 or Apre_0305 or MetaCyc_GI6D_470_MONOMER. KEGG R00253.
- H(+) + 2-oxoglutarate + L-glutamine zwitterion + NADPH <=> NADP(+) + 2 L-glutamate in the intracellular. L-Glutamate:NADP+ oxidoreductase (transaminating) (EC 1.4.1.13), encoded by Apre_0550 or Apre_0188 or MetaCyc_GI6D_580_MONOMER. KEGG R00114.
- H(+) + NADH(2-) + 2-oxoglutarate + L-glutamine zwitterion <=> NAD(+) + 2 L-glutamate in the intracellular. L-glutamate:NAD+ oxidoreductase (transaminating) (EC 1.4.1.14), encoded by Apre_0550 or Apre_0188 or MetaCyc_GI6D_580_MONOMER. KEGG R00093.
- H2O + NAD(+) + L-glutamate <=> H(+) + NADH(2-) + NH4(+) + 2-oxoglutarate in the intracellular. L-glutamate:NAD+ oxidoreductase (deaminating) (EC 1.4.1.2, 1.4.1.3, 1.4.1.4), encoded by Apre_0188 or Apre_0550. KEGG R00243.
- H2O + NADP(+) + L-glutamate <=> H(+) + NH4(+) + 2-oxoglutarate + NADPH in the intracellular. L-Glutamate:NADP+ oxidoreductase (deaminating) (EC 1.4.1.13, 1.4.1.2, 1.4.1.3, 1.4.1.4), encoded by Apre_0188 or Apre_0550 or MetaCyc_GI6D_580_MONOMER. KEGG R00248.
- 2 H(+) + 2 reduced ferredoxin + 2-oxoglutarate + L-glutamine zwitterion <=> 2 oxidized ferredoxin + 2 L-glutamate in the intracellular. L-glutamate:ferredoxin oxidoreductase (transaminating) (EC 1.4.7.1), encoded by MetaCyc_GI6D_580_MONOMER. KEGG R00021.
- 7 H(+) + nitrite + 6 reduced ferredoxin <=> NH4(+) + 6 oxidized ferredoxin + 2 H2O in the intracellular. Ammonia:ferredoxin oxidoreductase (EC 1.7.7.1), encoded by Apre_0529 or Apre_1498. KEGG R00790.
- 6 H(+) + nitrite + 6 ferrocytochrome c <=> NH4(+) + 2 H2O + 6 ferricytochrome c in the intracellular. ammonia:ferricytochrome-c oxidoreductase (EC 1.7.2.2), encoded by Apre_0529 or Apre_1498. KEGG R05712.
- 5 H(+) + 3 NADH(2-) + nitrite <=> NH4(+) + 2 H2O + 3 NAD(+) in the intracellular. NIRBD-RXN.c (EC 1.6.6.-, 1.7.1.4), encoded by Apre_1498 or Apre_0529. KEGG R00787.
- 2 H(+) + NADH(2-) + hydroxylamine <=> NH4(+) + H2O + NAD(+) in the intracellular. ammonia:NAD+ oxidoreductase (EC 1.7.1.10, 1.7.99.1), encoded by MetaCyc_GI6D_246_MONOMER. KEGG R00143.
- 5 H(+) + nitrite + 3 NADPH <=> NH4(+) + 2 H2O + 3 NADP(+) in the intracellular. Nitrite reductase (NAD(P)H) (EC 1.7.1.4), encoded by Apre_1498 or Apre_0529. KEGG R00789.
- 3 H(+) + carbamoyl phosphate(2-) + 2 ADP + phosphate <=> CO(2) + NH4(+) + H2O + 2 ATP in the intracellular. Carbon-dioxide:ammonia ligase (ADP-forming,carbamate-phosphorylating) (EC 6.3.4.16), encoded by Apre_0029 or Apre_1429. KEGG R00149.
- ATP + carbamate <=> carbamoyl phosphate(2-) + ADP in the intracellular. ATP:carbamate phosphotransferase (EC 2.7.2.2, 6.3.4.16), encoded by Apre_0029 or Apre_1429. KEGG R01395.